GCF_009874055.1 (pascalaldo/bigg_models_data): Pyrimidine metabolism
Organism: an organism or community that the file does not name
19 reactions and 7 genes.
The model file names no subsystems; reactions are grouped by the subsystem or pathway that their identifiers have in BiGG, VMH, KEGG or MetaCyc, so a group may be only a fragment of its pathway.

1. DATP:uridine 5'-phosphotransferase, EC 2.7.1.48
   DATP + Uridine => DADP + H+ + UMP  (cytosol)
   Genes: CLOINNGCF_009874055_11535

2. DCMP deaminase, EC 3.5.4.12
   DCMP + H2O + H+ => DUMP + Ammonium  (cytosol)
   Genes: CLOINNGCF_009874055_08250 or CLOINNGCF_009874055_17770

3. DGTP:uridine 5'-phosphotransferase, EC 2.7.1.48
   DGTP + Uridine => DGDP + H+ + UMP  (cytosol)
   Genes: CLOINNGCF_009874055_11535

4. DTTP:uridine 5'-phosphotransferase, EC 2.7.1.48
   DTTP + Uridine => DTDP + H+ + UMP  (cytosol)
   Genes: CLOINNGCF_009874055_11535

5. Pyrimidine-nucleoside phosphorylase (cytosine), EC 2.4.2.2
   Cytosine + Alpha-D-Ribose 1-phosphate <=> Cytidine + Phosphate  (cytosol)
   Genes: CLOINNGCF_009874055_13120

6. DATP:cytidine 5'-phosphotransferase, EC 2.7.1.48
   Cytidine + DATP => CMP + DADP + H+  (cytosol)
   Genes: CLOINNGCF_009874055_11535

7. DCTP:cytidine 5'-phosphotransferase, EC 2.7.1.48
   Cytidine + DCTP => CMP + DCDP + H+  (cytosol)
   Genes: CLOINNGCF_009874055_11535

8. DGTP:cytidine 5'-phosphotransferase, EC 2.7.1.48
   Cytidine + DGTP => CMP + DGDP + H+  (cytosol)
   Genes: CLOINNGCF_009874055_11535

9. DTTP:cytidine 5'-phosphotransferase, EC 2.7.1.48
   Cytidine + DTTP => CMP + DTDP + H+  (cytosol)
   Genes: CLOINNGCF_009874055_11535

10. DUTP:cytidine 5'-phosphotransferase, EC 2.7.1.48
   Cytidine + DUTP <=> CMP + DUDP + H+  (cytosol)
   Genes: CLOINNGCF_009874055_11535

11. ITP:cytidine 5'-phosphotransferase, EC 2.7.1.48
   Cytidine + ITP => CMP + H+ + IDP  (cytosol)
   Genes: CLOINNGCF_009874055_01075 or CLOINNGCF_009874055_11535

12. Pyruvate kinase(5), EC 2.7.1.40
   H+ + IDP + Phosphoenolpyruvate => ITP + Pyruvate  (cytosol)
   Genes: CLOINNGCF_009874055_14980

13. Uridine kinase (ITP:Uridine), EC 2.7.1.48
   ITP + Uridine => H+ + IDP + UMP  (cytosol)
   Genes: CLOINNGCF_009874055_01075 or CLOINNGCF_009874055_11535

14. UTP:cytidine 5'-phosphotransferase, EC 2.7.1.48
   Cytidine + UTP => CMP + H+ + UDP  (cytosol)
   Genes: CLOINNGCF_009874055_11535

15. RNTR3_2
   CTP + Reduced FMN => DCTP + FMN C17H19N4O9P + H2O  (cytosol)
   Genes: CLOINNGCF_009874055_09745

16. DCTP:uridine 5'-phosphotransferase, EC 2.7.1.48
   DCTP + Uridine => DCDP + H+ + UMP  (cytosol)
   Genes: CLOINNGCF_009874055_11535

17. RNTR4_2
   Reduced FMN + UTP => DUTP + FMN C17H19N4O9P + H2O  (cytosol)
   Genes: CLOINNGCF_009874055_09745

18. DUTP:uridine 5'-phosphotransferase, EC 2.7.1.48
   DUTP + Uridine => DUDP + H+ + UMP  (cytosol)
   Genes: CLOINNGCF_009874055_11535

19. UTP:uridine 5'-phosphotransferase, EC 2.7.1.48
   Uridine + UTP => H+ + UDP + UMP  (cytosol)
   Genes: CLOINNGCF_009874055_11535